Lactobacillus casei 5b (Tjmoutinho/Lactobacillus): genome-scale metabolic model of Lacticaseibacillus casei 5b
File 1378069.5.xml in the GitHub repository Tjmoutinho/Lactobacillus.

The model has 1116 reactions, 1162 metabolites and 615 genes. Metabolites by compartment: cytosol 1056, extracellular 106.
The model file names no subsystems; reactions are grouped by the subsystem or pathway that their identifiers have in BiGG, VMH, KEGG or MetaCyc, so a group may be only a fragment of its pathway.

Subsystems (reactions, genes):
- Reactions with no subsystem: 296, 217
- Transport: 113, 122
- Exchange and demand reactions: 107, 0
- Purine metabolism: 52, 39
- Pyrimidine metabolism: 45, 37
- Glycolysis / Gluconeogenesis: 22, 33
- Glycine, serine and threonine metabolism: 21, 23
- Pentose phosphate pathway: 18, 24
- Galactose metabolism: 16, 22
- Histidine metabolism: 15, 16
- Porphyrin and chlorophyll metabolism: 14, 3
- Valine, leucine and isoleucine degradation: 13, 5
- Alanine, aspartate and glutamate metabolism: 13, 14
- Fatty acid biosynthesis: 12, 5
- Amino sugar and nucleotide sugar metabolism: 12, 14
- Cysteine and methionine metabolism: 11, 14
- Starch and sucrose metabolism: 11, 14
- Pantothenate and CoA biosynthesis: 11, 7
- Arginine and proline metabolism: 11, 9
- One carbon pool by folate: 11, 7
- Pyruvate metabolism: 11, 20
- Pentose and glucuronate interconversions: 10, 12
- Glycerophospholipid metabolism: 10, 9
- Nicotinate and nicotinamide metabolism: 10, 9
- Terpenoid backbone biosynthesis: 9, 10
- Streptomycin biosynthesis: 8, 9
- Lysine biosynthesis: 8, 6
- Propanoate metabolism: 8, 11
- Vitamin B6 metabolism: 8, 5
- Peptidoglycan biosynthesis: 7, 5
- Thiamine metabolism: 7, 8
- Glyoxylate and dicarboxylate metabolism: 7, 8
- Naphthalene degradation: 7, 3
- Ubiquinone and other terpenoid-quinone biosynthesis: 7, 6
- Primary bile acid biosynthesis: 6, 3
- Phenylalanine, tyrosine and tryptophan biosynthesis: 6, 7
- Fatty acid elongation: 6, 1
- Inositol phosphate metabolism: 6, 6
- Anthocyanin biosynthesis: 6, 1
- Fructose and mannose metabolism: 6, 10
- Glutathione metabolism: 5, 6
- Sphingolipid metabolism: 4, 4
- Methane metabolism: 4, 7
- Atrazine degradation: 4, 2
- Retinol metabolism: 4, 3
- Folate biosynthesis: 4, 2
- Citrate cycle (TCA cycle): 3, 2
- beta-Alanine metabolism: 3, 4
- Glycerolipid metabolism: 3, 5
- Ascorbate and aldarate metabolism: 3, 4
- Taurine and hypotaurine metabolism: 3, 4
- Geraniol degradation: 3, 1
- Riboflavin metabolism: 3, 2
- Carbon fixation in photosynthetic organisms: 3, 5
- Chloroalkane and chloroalkene degradation: 3, 3
- Drug metabolism - cytochrome P450: 3, 2
- Butanoate metabolism: 3, 4
- Tryptophan metabolism: 3, 2
- D-Glutamine and D-glutamate metabolism: 3, 3
- Limonene and pinene degradation: 2, 1
- glycerol-3-phosphate to cytochrome bo oxidase electron transfer: 2, 1
- Phenylalanine metabolism: 2, 5
- Fatty Acid Degradation: 2, 3
- Steroid biosynthesis: 2, 1
- Arachidonic acid metabolism: 2, 1
- Ether lipid metabolism: 2, 1
- Polycyclic aromatic hydrocarbon degradation: 2, 1
- Lysine degradation: 2, 1
- D-Alanine metabolism: 2, 2
- Carotenoid biosynthesis: 2, 2
- Glycosphingolipid biosynthesis - ganglio series: 2, 2
- Benzoate degradation: 2, 2
- long-chain fatty acid activation: 2, 1
- Drug metabolism - other enzymes: 2, 2
- C5-Branched dibasic acid metabolism: 2, 2
- Tyrosine metabolism: 2, 4
- superpathway of chorismate metabolism: 2, 0
- Biosynthesis of siderophore group nonribosomal peptides: 1, 1
- S-adenosyl-L-methionine cycle I: 1, 1
- superpathway of purines degradation in plants: 1, 1
- (aminomethyl)phosphonate degradation: 1, 2
- Phosphonate and phosphinate metabolism: 1, 1
- pyruvate fermentation to opines: 1, 1
- fructan biosynthesis: 1, 2
- glycerol degradation I: 1, 2
- citrate lyase activation: 1, 1
- Clavulanic acid biosynthesis: 1, 1
- Synthesis and degradation of ketone bodies: 1, 1
- Lipoic acid metabolism: 1, 1
- succinoglycan biosynthesis: 1, 2
- Selenocompound metabolism: 1, 2
- superoxide radicals degradation: 1, 1
- Flavone and flavonol biosynthesis: 1, 1
- rubber biosynthesis: 1, 1
- Nitrogen metabolism: 1, 1
- sophoraflavanone G biosynthesis: 1, 1
- glycerol degradation V: 1, 3
- heterolactic fermentation: 1, 2
- ATP biosynthesis: 1, 5
- Lipopolysaccharide biosynthesis: 1, 1
- superpathway of methylglyoxal degradation: 1, 2
- dibenzothiophene desulfurization: 1, 2
- lactose degradation II: 1, 1
- Cyanoamino acid metabolism: 1, 1
- ophiobolin F biosynthesis: 1, 3
- Metabolism of xenobiotics by cytochrome P450: 1, 2
- vicianin bioactivation: 1, 1
- L-lysine biosynthesis V: 1, 1
- superpathway of cytosolic glycolysis (plants), pyruvate dehydrogenase and TCA cycle: 1, 1
- sedoheptulose bisphosphate bypass: 1, 2
- Polyketide sugar unit biosynthesis: 1, 1
- pentose phosphate pathway (oxidative branch) I: 1, 1
- 2'-deoxymugineic acid phytosiderophore biosynthesis: 1, 1
- superpathway of pentose and pentitol degradation: 1, 1
- poly(ribitol phosphate) wall teichoic acid biosynthesis I (B. subtilis): 1, 0
- enterobacterial common antigen biosynthesis: 1, 0

Biomass reaction GramPositiveBiomass auto biomass: 41.2914 ATP + 0.00793966 NAD + 0.00793966 NADP + 0.00793966 CoA + 0.00793966 FAD + 0.00793966 Pyridoxal phosphate + 0.00793966 S-Adenosyl-L-methionine + 0.261005 L-Glutamate + 0.00793966 Heme + 0.00793966 Mn2+ + 0.409331 Glycine + 0.00793966 Zn2+ + 0.267561 L-Alanine + 0.0424026 GTP + 0.323695 L-Lysine + 0.148326 L-Aspartate + 0.00793966 GSH + 0.00793966 Sulfate + 0.193398 L-Arginine + 0.0261242 CTP + 0.261005 L-Glutamine + 0.216753 L-Serine + 0.00793966 TPP + 0.00793966 Cu2+ + 0.113498 L-Methionine + 0.0282247 UTP + 0.00793966 Ca2+ + 0.0544956 L-Tryptophan + 0.176189 L-Phenylalanine + 41.257 H+ + 0.11104 L-Tyrosine + 0.056954 L-Cysteine + 0.00793966 Tetrahydrofolate + 0.00793966 Cl- + 0.34746 L-Leucine + 0.0144316 dATP + 0.00793966 Putrescine + 0.0819482 L-Histidine + 0.161028 L-Proline + 0.148326 L-Asparagine + 0.00793966 Co2+ + 0.307716 L-Valine + 0.186842 L-Threonine + 0.00793966 Calomide + 0.00793966 10-Formyltetrahydrofolate + 0.00793966 K+ + 0.00793966 Riboflavin + 0.0124429 dGTP + 0.00793966 Mg + 0.00793966 Spermidine + 0.270429 L-Isoleucine + 0.00793966 5-Methyltetrahydrofolate + 0.0124429 dCTP + 0.0144316 TTP + 0.00793966 Siroheme + 0.00180606 Bactoprenyl diphosphate + 0.00793966 Fe2+ + 0.00793966 fe3 + 0.00180606 tcam + 0.00793966 ACP + 0.00793966 2-Demethylmenaquinone 8 + 0.00793966 Menaquinone 8 + 0.00858713 phosphatidylethanolamine dioctadecanoyl + 0.00858713 Phosphatidylglycerol dioctadecanoyl + 0.00793966 Ubiquinone-8 + 0.00180606 Peptidoglycan polymer (n subunits) + 0.00180606 glycerol teichoic acid (n=45), linked, unsubstituted + 0.00180606 glycerol teichoic acid (n=45), linked, D-ala substituted + 0.00180606 glycerol teichoic acid (n=45), linked, glucose substituted + 0.00858713 Diisoheptadecanoylphosphatidylethanolamine + 0.00858713 Dianteisoheptadecanoylphosphatidylethanolamine + 0.00858713 Diisoheptadecanoylphosphatidylglycerol + 0.00858713 Dianteisoheptadecanoylphosphatidylglycerol + 0.00180606 Stearoyllipoteichoic acid (n=24), linked, unsubstituted + 0.00180606 Isoheptadecanoyllipoteichoic acid (n=24), linked, unsubstituted + 0.00180606 Anteisoheptadecanoyllipoteichoic acid (n=24), linked, unsubstituted + 0.00180606 Stearoyllipoteichoic acid (n=24), linked, glucose substituted + 0.00180606 Isoheptadecanoyllipoteichoic acid (n=24), linked, glucose substituted + 0.00180606 Anteisoheptadecanoyllipoteichoic acid (n=24), linked, glucose substituted + 0.00180606 Stearoyllipoteichoic acid (n=24), linked, N-acetyl-D-glucosamine + 0.00180606 Isoheptadecanoyllipoteichoic acid (n=24), linked, N-acetyl-D-glucosamine + 0.00180606 Anteisoheptadecanoyllipoteichoic acid (n=24), linked, N-acetyl-D-glucosamine + 0.00180606 Stearoyllipoteichoic acid (n=24), linked, D-alanine substituted + 0.00180606 Isoheptadecanoyllipoteichoic acid (n=24), linked, D-alanine substituted + 0.00180606 Anteisoheptadecanoyllipoteichoic acid (n=24), linked, D-alanine substituted + 0.00858713 Stearoylcardiolipin (B. subtilis) + 0.00858713 Isoheptadecanoylcardiolipin (B. subtilis) + 0.00858713 Anteisoheptadecanoylcardiolipin (B. subtilis) + Protein biosynthesis + DNA replication + RNA transcription => 45.354 H2O + 41.257 ADP + 41.2491 Phosphate + 0.184895 PPi + 0.00793966 Dimethylbenzimidazole + 0.00793966 Cobinamide + Biomass + 0.00793966 apo-ACP + 0.00722423 Peptidoglycan polymer (n-1 subunits)